B_clarus (behzadk/ParaGEM): genome-scale metabolic model of an organism or community that the file does not name
File B_clarus.xml in the GitHub repository behzadk/ParaGEM.

The model has 1405 reactions, 1020 metabolites and 570 genes. Metabolites by compartment: cytosol 699, periplasm 179, extracellular space 142.
The model file names no subsystems; reactions are grouped by the subsystem or pathway that their identifiers have in BiGG, VMH, KEGG or MetaCyc, so a group may be only a fragment of its pathway.

Subsystems (reactions, genes):
- Exchange and demand reactions: 142, 0
- Transport, Inner Membrane: 116, 29
- Cell Envelope Biosynthesis: 111, 28
- Glycerophospholipid metabolism: 108, 10
- Cofactor and Prosthetic Group Biosynthesis: 106, 73
- Nucleotide Salvage Pathway: 93, 39
- Alternate Carbon Metabolism: 76, 69
- Transport: 63, 44
- Transport, Outer Membrane Porin: 62, 2
- Transport, extracellular: 35, 13
- Murein Recycling: 29, 17
- Tyrosine, Tryptophan, and Phenylalanine Metabolism: 24, 26
- Purine and Pyrimidine Biosynthesis: 22, 24
- Arginine and proline metabolism: 19, 16
- Glycolysis / Gluconeogenesis: 18, 28
- Inorganic Ion Transport and Metabolism: 18, 10
- Folate Metabolism: 17, 16
- Lipopolysaccharide Biosynthesis / Recycling: 17, 15
- Valine, leucine, and isoleucine metabolism: 15, 11
- Methionine Metabolism: 15, 13
- Histidine metabolism: 14, 13
- Pentose phosphate pathway: 14, 14
- Membrane Lipid Metabolism: 13, 6
- Murein Biosynthesis: 12, 6
- Reactions with no subsystem: 12, 7
- Threonine and Lysine Metabolism: 11, 9
- Glycine and Serine Metabolism: 10, 10
- Transport, Outer Membrane: 9, 1
- Citric Acid Cycle: 9, 7
- Cysteine Metabolism: 9, 17
- Alanine and Aspartate Metabolism: 9, 13
- Nitrogen metabolism: 8, 4
- Amino Acid Metabolism: 8, 5
- Oxidative Phosphorylation: 8, 11
- Glutamate metabolism: 7, 11
- Pyruvate metabolism: 6, 10
- NAD Metabolism: 6, 6
- Methylglyoxal Metabolism: 5, 7
- Nucleotide Metabolism: 4, 4
- TCA cycle: 4, 6
- Aromatic Compound degradation: 4, 0
- Pyrimidine metabolism: 4, 4
- Central Metabolism: 4, 5
- Galactose metabolism: 4, 2
- Xylan Metabolism: 4, 1
- Vitamins and Cofactor Biosynthesis: 4, 2
- Anaplerotic Reactions: 4, 4
- Fatty Acid Degradation: 3, 2
- Starch metabolism: 3, 2
- Starch and sucrose metabolism: 3, 3
- Butanoate metabolism: 3, 3
- Fatty acid activation: 3, 2
- Fatty Acid Metabolism: 3, 0
- Fructose and mannose metabolism: 3, 2
- Mannan Metabolism: 3, 1
- Glycine, serine, alanine, and threonine metabolism: 3, 4
- Fatty acid synthesis: 3, 2
- Propanoate metabolism: 2, 2
- Nucleotides: 2, 3
- Glycerolipid metabolism: 2, 2
- Carbohydrates and related molecules: 2, 1
- Alanine, aspartate and glutamate metabolism: 2, 1
- Folate biosynthesis: 2, 2
- Riboflavin metabolism: 2, 2
- Energy Metabolism: 2, 1
- Glucan Metabolism: 2, 2
- Putative Transporters: 2, 2
- Nitrite metabolism: 2, 2
- Amino acids and related molecules: 2, 2
- Laminarine Metabolism: 2, 2
- Biomass and maintenance functions: 2, 4
- Gluconeogenesis: 2, 1
- Respiration: 2, 1
- Aminosugars metabolism: 1, 0
- Coenzymes and prosthetic groups: 1, 1
- IMP Biosynthesis: 1, 1
- Tryptophan metabolism: 1, 0
- Purine metabolism: 1, 0
- Phenylalanine, tyrosine and tryptophan biosynthesis: 1, 2
- Cellulose Metabolism: 1, 0
- Alternate Carbon and Nitrogen source, Amines and Polyamines Metabolism: 1, 1
- Lysine biosynthesis: 1, 1
- Pyrimidine catabolism: 1, 1
- Respiratory chain: 1, 2
- Glycine, serine and threonine metabolism: 1, 0
- One carbon pool by folate: 1, 2
- Glyoxylate Metabolism: 1, 1
- Glycogen Metabolism: 1, 1
- Calvin cycle/Pentose phosphate pathway: 1, 1
- Tyrosine metabolism: 1, 1
- Lipids: 1, 2
- Fatty acid elongation: 1, 2
- Terpenoid backbone biosynthesis: 1, 1
- Inositol phosphate metabolism: 1, 1
- Nicotinate and nicotinamide metabolism: 1, 1
- Nitrate Reduction Pathway: 1, 0
- Vitamin B6 metabolism: 1, 1
- Pyridoxine Metabolism: 1, 1
- Secondary transporters: 1, 1
- Glycogen and sucrose metabolism: 1, 1
- Glyoxylate and dicarboxylate metabolism: 1, 0
- FUM transport: 1, 1
- Lipopolysaccharide biosynthesis: 1, 1
- Cofactor and Prosthetic Group Metabolism: 1, 3

Biomass reaction Biomass reaction: 0.00022315 10-Formyltetrahydrofolate [cytosol] + 0.514035 L-Alanine [cytosol] + 0.00022315 S-Adenosyl-L-methionine [cytosol] + 0.295991 L-Arginine [cytosol] + 0.241217 L-Asparagine [cytosol] + 0.241217 L-Aspartate [cytosol] + 54.1613 ATP [cytosol] + 0.00520851 Calcium [cytosol] + 0.00520851 Chloride [cytosol] + 0.000576388 Coenzyme A [cytosol] + 0.000100067 Co2+ [cytosol] + 0.133598 CTP [cytosol] + 0.000709478 Cu2+ [cytosol] + 0.0916417 L-Cysteine [cytosol] + 0.0261836 DATP [cytosol] + 0.0270352 DCTP [cytosol] + 0.0270352 DGTP [cytosol] + 0.0261836 DTTP [cytosol] + 0.00022315 Flavin adenine dinucleotide oxidized [cytosol] + 0.00671952 Fe2+ [cytosol] + 0.00781326 Fe3+ [cytosol] + 0.263337 L-Glutamine [cytosol] + 0.263337 L-Glutamate [cytosol] + 0.613051 Glycine [cytosol] + 0.215241 GTP [cytosol] + 48.6343 H2O [cytosol] + 0.0948018 L-Histidine [cytosol] + 0.290725 L-Isoleucine [cytosol] + 0.195325 Potassium [cytosol] + 0.0194691 KDO(2)-lipid IV(A) [periplasm] + 0.450835 L-Leucine [cytosol] + 0.343392 L-Lysine [cytosol] + 0.15379 L-Methionine [cytosol] + 0.00868085 Magnesium [cytosol] + 0.00022315 5,10-Methylenetetrahydrofolate [cytosol] + 0.000691466 Mn2+ [cytosol] + 0.000100067 Menaquinol 8 [cytosol] + 0.0139034 Two disacharide linked murein units, pentapeptide crosslinked tetrapeptide (A2pm->D-ala) (middle of chain) [periplasm] + 0.00183223 Nicotinamide adenine dinucleotide [cytosol] + 0.000447301 Nicotinamide adenine dinucleotide phosphate [cytosol] + 0.01788 Phosphatidylethanolamine (dihexadecanoyl, n-C16:0) [cytosol] + 0.045977 Phosphatidylethanolamine (dihexadecanoyl, n-C16:0) [periplasm] + 0.0541905 Phosphatidylethanolamine (dihexadec-9enoyl, n-C16:1) [cytosol] + 0.0210742 Phosphatidylethanolamine (dihexadec-9enoyl, n-C16:1) [periplasm] + 0.18539 L-Phenylalanine [cytosol] + 0.00022315 Protoheme [cytosol] + 0.221204 L-Proline [cytosol] + 0.00022315 Pyridoxal 5'-phosphate [cytosol] + 0.00022315 Riboflavin [cytosol] + 0.215937 L-Serine [cytosol] + 0.00022315 Siroheme [cytosol] + 0.00434092 Sulfate [cytosol] + 0.00022315 5,6,7,8-Tetrahydrofolate [cytosol] + 0.00022315 Thiamine diphosphate [cytosol] + 0.253858 L-Threonine [cytosol] + 0.0568813 L-Tryptophan [cytosol] + 0.137989 L-Tyrosine [cytosol] + 0.144201 UTP [cytosol] + 0.423447 L-Valine [cytosol] + 0.00034123 Zinc [cytosol] => 53.9864 ADP [cytosol] + 53.9864 H+ [cytosol] + 53.982 Phosphate [cytosol] + 0.774424 Diphosphate [cytosol]